EColiCore2 (ECC2) (klamt-lab/CommModelPy): Transport (part 8 of 9)
Organism: an organism or community that the file does not name
1269 reactions.
The model file names no subsystems; reactions are grouped by the subsystem or pathway that their identifiers have in BiGG, VMH, KEGG or MetaCyc, so a group may be only a fragment of its pathway.

992. Exchange for 4hbz_c_ecoli3 from single species ecoli3 to exchange compartment (EXCHG_ecoli3_4hbz_c_to_4hbz)
   4-Hydroxybenzoate [internal_Species] => Exchange compartment metabolite 4hbz [exchange] Closed in the default model.

993. Exchange for glu1sa_c_ecoli3 from single species ecoli3 to exchange compartment (EXCHG_ecoli3_glu1sa_c_to_glu1sa)
   L-Glutamate1-semialdehyde [internal_Species] => Exchange compartment metabolite glu1sa [exchange] Closed in the default model.

994. Exchange for ala__B_c_ecoli3 from single species ecoli3 to exchange compartment (EXCHG_ecoli3_ala__B_c_to_ala__B)
   beta-Alanine [internal_Species] => Exchange compartment metabolite ala__B [exchange] Closed in the default model.

995. Exchange for hdceap_c_ecoli3 from single species ecoli3 to exchange compartment (EXCHG_ecoli3_hdceap_c_to_hdceap)
   Hexadecanoyl-phosphate(n-C16:1) [internal_Species] => Exchange compartment metabolite hdceap [exchange] Closed in the default model.

996. Exchange for dctp_c_ecoli3 from single species ecoli3 to exchange compartment (EXCHG_ecoli3_dctp_c_to_dctp)
   dCTP [internal_Species] => Exchange compartment metabolite dctp [exchange] Closed in the default model.

997. Exchange for prpp_c_ecoli3 from single species ecoli3 to exchange compartment (EXCHG_ecoli3_prpp_c_to_prpp)
   5-Phospho-alpha-D-ribose1-diphosphate [internal_Species] => Exchange compartment metabolite prpp [exchange] Closed in the default model.

998. Exchange for sheme_c_ecoli3 from single species ecoli3 to exchange compartment (EXCHG_ecoli3_sheme_c_to_sheme)
   Siroheme [internal_Species] => Exchange compartment metabolite sheme [exchange] Closed in the default model.

999. Exchange for gam6p_c_ecoli3 from single species ecoli3 to exchange compartment (EXCHG_ecoli3_gam6p_c_to_gam6p)
   D-Glucosamine6-phosphate [internal_Species] => Exchange compartment metabolite gam6p [exchange] Closed in the default model.

1000. Exchange for ump_c_ecoli3 from single species ecoli3 to exchange compartment (EXCHG_ecoli3_ump_c_to_ump)
   UMP [internal_Species] => Exchange compartment metabolite ump [exchange] Closed in the default model.

1001. Exchange for murein5p5p_p_ecoli3 from single species ecoli3 to exchange compartment (EXCHG_ecoli3_murein5p5p_p_to_murein5p5p)
   twolinkeddisacharidepentapeptidemureinunits(uncrosslinked,middleofchain) [internal_Species] => Exchange compartment metabolite murein5p5p [exchange] Closed in the default model.

1002. Exchange for hisp_c_ecoli3 from single species ecoli3 to exchange compartment (EXCHG_ecoli3_hisp_c_to_hisp)
   L-Histidinolphosphate [internal_Species] => Exchange compartment metabolite hisp [exchange] Closed in the default model.

1003. Exchange for dmpp_c_ecoli3 from single species ecoli3 to exchange compartment (EXCHG_ecoli3_dmpp_c_to_dmpp)
   Dimethylallyldiphosphate [internal_Species] => Exchange compartment metabolite dmpp [exchange] Closed in the default model.

1004. Exchange for iscssh_c_ecoli3 from single species ecoli3 to exchange compartment (EXCHG_ecoli3_iscssh_c_to_iscssh)
   IscSwithboundsulfur [internal_Species] => Exchange compartment metabolite iscssh [exchange] Closed in the default model.

1005. Exchange for succoa_c_ecoli3 from single species ecoli3 to exchange compartment (EXCHG_ecoli3_succoa_c_to_succoa)
   Succinyl-CoA [internal_Species] => Exchange compartment metabolite succoa [exchange] Closed in the default model.

1006. Exchange for amet_c_ecoli3 from single species ecoli3 to exchange compartment (EXCHG_ecoli3_amet_c_to_amet)
   S-Adenosyl-L-methionine [internal_Species] => Exchange compartment metabolite amet [exchange] Closed in the default model.

1007. Exchange for 3odcoa_c_ecoli3 from single species ecoli3 to exchange compartment (EXCHG_ecoli3_3odcoa_c_to_3odcoa)
   3-Oxodecanoyl-CoA [internal_Species] => Exchange compartment metabolite 3odcoa [exchange] Closed in the default model.

1008. Exchange for phe__L_c_ecoli3 from single species ecoli3 to exchange compartment (EXCHG_ecoli3_phe__L_c_to_phe__L)
   L-Phenylalanine [internal_Species] => Exchange compartment metabolite phe__L [exchange] Closed in the default model.

1009. Exchange for suchms_c_ecoli3 from single species ecoli3 to exchange compartment (EXCHG_ecoli3_suchms_c_to_suchms)
   O-Succinyl-L-homoserine [internal_Species] => Exchange compartment metabolite suchms [exchange] Closed in the default model.

1010. Exchange for 26dap__M_c_ecoli3 from single species ecoli3 to exchange compartment (EXCHG_ecoli3_26dap__M_c_to_26dap__M)
   meso-2,6-Diaminoheptanedioate [internal_Species] => Exchange compartment metabolite 26dap__M [exchange] Closed in the default model.

1011. Exchange for h2_p_ecoli3 from single species ecoli3 to exchange compartment (EXCHG_ecoli3_h2_p_to_h2)
   H2 [internal_Species] => Exchange compartment metabolite h2 [exchange] Closed in the default model.

1012. Exchange for glxBIO_c_ecoli3 from single species ecoli3 to exchange compartment (EXCHG_ecoli3_glxBIO_c_to_glxBIO)
   glxBIO c [internal_Species] => Exchange compartment metabolite glxBIO [exchange] Closed in the default model.

1013. Exchange for gthox_c_ecoli3 from single species ecoli3 to exchange compartment (EXCHG_ecoli3_gthox_c_to_gthox)
   Oxidizedglutathione [internal_Species] => Exchange compartment metabolite gthox [exchange] Closed in the default model.

1014. Exchange for pep_c_ecoli3 from single species ecoli3 to exchange compartment (EXCHG_ecoli3_pep_c_to_pep)
   Phosphoenolpyruvate [internal_Species] => Exchange compartment metabolite pep [exchange] Closed in the default model.

1015. Exchange for fum_c_ecoli3 from single species ecoli3 to exchange compartment (EXCHG_ecoli3_fum_c_to_fum)
   Fumarate [internal_Species] => Exchange compartment metabolite fum [exchange] Closed in the default model.

1016. Exchange for 4ppcys_c_ecoli3 from single species ecoli3 to exchange compartment (EXCHG_ecoli3_4ppcys_c_to_4ppcys)
   N-((R)-4-Phosphopantothenoyl)-L-cysteine [internal_Species] => Exchange compartment metabolite 4ppcys [exchange] Closed in the default model.

1017. Exchange for imacp_c_ecoli3 from single species ecoli3 to exchange compartment (EXCHG_ecoli3_imacp_c_to_imacp)
   3-(Imidazol-4-yl)-2-oxopropylphosphate [internal_Species] => Exchange compartment metabolite imacp [exchange] Closed in the default model.

1018. Exchange for uaccg_c_ecoli3 from single species ecoli3 to exchange compartment (EXCHG_ecoli3_uaccg_c_to_uaccg)
   UDP-N-acetyl-3-O-(1-carboxyvinyl)-D-glucosamine [internal_Species] => Exchange compartment metabolite uaccg [exchange] Closed in the default model.

1019. Exchange for palmACP_c_ecoli3 from single species ecoli3 to exchange compartment (EXCHG_ecoli3_palmACP_c_to_palmACP)
   Palmitoyl-ACP(n-C16:0ACP) [internal_Species] => Exchange compartment metabolite palmACP [exchange] Closed in the default model.

1020. Exchange for dann_c_ecoli3 from single species ecoli3 to exchange compartment (EXCHG_ecoli3_dann_c_to_dann)
   7,8-Diaminononanoate [internal_Species] => Exchange compartment metabolite dann [exchange] Closed in the default model.

1021. Exchange for ala__L_c_ecoli3 from single species ecoli3 to exchange compartment (EXCHG_ecoli3_ala__L_c_to_ala__L)
   L-Alanine [internal_Species] => Exchange compartment metabolite ala__L [exchange] Closed in the default model.

1022. Exchange for 3dhsk_c_ecoli3 from single species ecoli3 to exchange compartment (EXCHG_ecoli3_3dhsk_c_to_3dhsk)
   3-Dehydroshikimate [internal_Species] => Exchange compartment metabolite 3dhsk [exchange] Closed in the default model.

1023. Exchange for dtdp_c_ecoli3 from single species ecoli3 to exchange compartment (EXCHG_ecoli3_dtdp_c_to_dtdp)
   dTDP [internal_Species] => Exchange compartment metabolite dtdp [exchange] Closed in the default model.

1024. Exchange for uamag_c_ecoli3 from single species ecoli3 to exchange compartment (EXCHG_ecoli3_uamag_c_to_uamag)
   UDP-N-acetylmuramoyl-L-alanyl-D-glutamate [internal_Species] => Exchange compartment metabolite uamag [exchange] Closed in the default model.

1025. Exchange for 3hddcoa_c_ecoli3 from single species ecoli3 to exchange compartment (EXCHG_ecoli3_3hddcoa_c_to_3hddcoa)
   (S)-3-Hydroxydodecanoyl-CoA [internal_Species] => Exchange compartment metabolite 3hddcoa [exchange] Closed in the default model.

1026. Exchange for 2dhp_c_ecoli3 from single species ecoli3 to exchange compartment (EXCHG_ecoli3_2dhp_c_to_2dhp)
   2-Dehydropantoate [internal_Species] => Exchange compartment metabolite 2dhp [exchange] Closed in the default model.

1027. Exchange for ogmeACP_c_ecoli3 from single species ecoli3 to exchange compartment (EXCHG_ecoli3_ogmeACP_c_to_ogmeACP)
   3-Oxo-glutaryl-[acyl-carrierprotein]methylester [internal_Species] => Exchange compartment metabolite ogmeACP [exchange] Closed in the default model.

1028. Exchange for pheme_c_ecoli3 from single species ecoli3 to exchange compartment (EXCHG_ecoli3_pheme_c_to_pheme)
   Protoheme [internal_Species] => Exchange compartment metabolite pheme [exchange] Closed in the default model.

1029. Exchange for scl_c_ecoli3 from single species ecoli3 to exchange compartment (EXCHG_ecoli3_scl_c_to_scl)
   sirohydrochlorin [internal_Species] => Exchange compartment metabolite scl [exchange] Closed in the default model.

1030. Exchange for glu__L_c_ecoli3 from single species ecoli3 to exchange compartment (EXCHG_ecoli3_glu__L_c_to_glu__L)
   L-Glutamate [internal_Species] => Exchange compartment metabolite glu__L [exchange] Closed in the default model.

1031. Exchange for ribflv_c_ecoli3 from single species ecoli3 to exchange compartment (EXCHG_ecoli3_ribflv_c_to_ribflv)
   Riboflavin [internal_Species] => Exchange compartment metabolite ribflv [exchange] Closed in the default model.

1032. Exchange for 2fe1s_c_ecoli3 from single species ecoli3 to exchange compartment (EXCHG_ecoli3_2fe1s_c_to_2fe1s)
   [2Fe-1S]desulfuratediron-sulfurcluster [internal_Species] => Exchange compartment metabolite 2fe1s [exchange] Closed in the default model.

1033. Exchange for u23ga_c_ecoli3 from single species ecoli3 to exchange compartment (EXCHG_ecoli3_u23ga_c_to_u23ga)
   UDP-2,3-bis(3-hydroxytetradecanoyl)glucosamine [internal_Species] => Exchange compartment metabolite u23ga [exchange] Closed in the default model.

1034. Exchange for uagmda_c_ecoli3 from single species ecoli3 to exchange compartment (EXCHG_ecoli3_uagmda_c_to_uagmda)
   Undecaprenyl-diphospho-N-acetylmuramoyl-L-alanyl-D-glutamyl-meso-2,6-diaminopimeloyl-D-alanyl-D-alanine [internal_Species] => Exchange compartment metabolite uagmda [exchange] Closed in the default model.

1035. Exchange for gmeACP_c_ecoli3 from single species ecoli3 to exchange compartment (EXCHG_ecoli3_gmeACP_c_to_gmeACP)
   Glutaryl-[acyl-carrierprotein]methylester [internal_Species] => Exchange compartment metabolite gmeACP [exchange] Closed in the default model.

1036. Exchange for 3ohdcoa_c_ecoli3 from single species ecoli3 to exchange compartment (EXCHG_ecoli3_3ohdcoa_c_to_3ohdcoa)
   3-Oxohexadecanoyl-CoA [internal_Species] => Exchange compartment metabolite 3ohdcoa [exchange] Closed in the default model.

1037. Exchange for 2fe2s_c_ecoli3 from single species ecoli3 to exchange compartment (EXCHG_ecoli3_2fe2s_c_to_2fe2s)
   [2Fe-2S]iron-sulfurcluster [internal_Species] => Exchange compartment metabolite 2fe2s [exchange] Closed in the default model.

1038. Exchange for ala__D_p_ecoli3 from single species ecoli3 to exchange compartment (EXCHG_ecoli3_ala__D_p_to_ala__D)
   D-Alanine [internal_Species] => Exchange compartment metabolite ala__D [exchange] Closed in the default model.

1039. Exchange for pa161_c_ecoli3 from single species ecoli3 to exchange compartment (EXCHG_ecoli3_pa161_c_to_pa161)
   1,2-dihexadec-9-enoyl-sn-glycerol3-phosphate [internal_Species] => Exchange compartment metabolite pa161 [exchange] Closed in the default model.

1040. Exchange for iscu_c_ecoli3 from single species ecoli3 to exchange compartment (EXCHG_ecoli3_iscu_c_to_iscu)
   IscUscaffoldprotein [internal_Species] => Exchange compartment metabolite iscu [exchange] Closed in the default model.

1041. Exchange for ACP_c_ecoli3 from single species ecoli3 to exchange compartment (EXCHG_ecoli3_ACP_c_to_ACP)
   acylcarrierprotein [internal_Species] => Exchange compartment metabolite ACP [exchange] Closed in the default model.

1042. Exchange for 4adcho_c_ecoli3 from single species ecoli3 to exchange compartment (EXCHG_ecoli3_4adcho_c_to_4adcho)
   4-amino-4-deoxychorismate [internal_Species] => Exchange compartment metabolite 4adcho [exchange] Closed in the default model.

1043. Exchange for prlp_c_ecoli3 from single species ecoli3 to exchange compartment (EXCHG_ecoli3_prlp_c_to_prlp)
   5-[(5-phospho-1-deoxyribulos-1-ylamino)methylideneamino]-1-(5-phosphoribosyl)imidazole-4-carboxamide [internal_Species] => Exchange compartment metabolite prlp [exchange] Closed in the default model.

1044. Exchange for 23dhdp_c_ecoli3 from single species ecoli3 to exchange compartment (EXCHG_ecoli3_23dhdp_c_to_23dhdp)
   2,3-Dihydrodipicolinate [internal_Species] => Exchange compartment metabolite 23dhdp [exchange] Closed in the default model.

1045. Exchange for pap_c_ecoli3 from single species ecoli3 to exchange compartment (EXCHG_ecoli3_pap_c_to_pap)
   Adenosine3#,5#-bisphosphate [internal_Species] => Exchange compartment metabolite pap [exchange] Closed in the default model.

1046. Exchange for fdp_c_ecoli3 from single species ecoli3 to exchange compartment (EXCHG_ecoli3_fdp_c_to_fdp)
   D-Fructose1,6-bisphosphate [internal_Species] => Exchange compartment metabolite fdp [exchange] Closed in the default model.

1047. Exchange for duri_c_ecoli3 from single species ecoli3 to exchange compartment (EXCHG_ecoli3_duri_c_to_duri)
   Deoxyuridine [internal_Species] => Exchange compartment metabolite duri [exchange] Closed in the default model.

1048. Exchange for ps160_c_ecoli3 from single species ecoli3 to exchange compartment (EXCHG_ecoli3_ps160_c_to_ps160)
   phosphatidylserine(dihexadecanoyl,n-C16:0) [internal_Species] => Exchange compartment metabolite ps160 [exchange] Closed in the default model.

1049. Exchange for hdcoa_c_ecoli3 from single species ecoli3 to exchange compartment (EXCHG_ecoli3_hdcoa_c_to_hdcoa)
   Hexadecenoyl-CoA(n-C16:1CoA) [internal_Species] => Exchange compartment metabolite hdcoa [exchange] Closed in the default model.

1050. Exchange for 4mop_c_ecoli3 from single species ecoli3 to exchange compartment (EXCHG_ecoli3_4mop_c_to_4mop)
   4-Methyl-2-oxopentanoate [internal_Species] => Exchange compartment metabolite 4mop [exchange] Closed in the default model.

1051. Exchange for 3hhdcoa_c_ecoli3 from single species ecoli3 to exchange compartment (EXCHG_ecoli3_3hhdcoa_c_to_3hhdcoa)
   (S)-3-Hydroxyhexadecanoyl-CoA [internal_Species] => Exchange compartment metabolite 3hhdcoa [exchange] Closed in the default model.

1052. Exchange for 4r5au_c_ecoli3 from single species ecoli3 to exchange compartment (EXCHG_ecoli3_4r5au_c_to_4r5au)
   4-(1-D-Ribitylamino)-5-aminouracil [internal_Species] => Exchange compartment metabolite 4r5au [exchange] Closed in the default model.

1053. Exchange for epmeACP_c_ecoli3 from single species ecoli3 to exchange compartment (EXCHG_ecoli3_epmeACP_c_to_epmeACP)
   Enoylpimeloyl-[acyl-carrierprotein]methylester [internal_Species] => Exchange compartment metabolite epmeACP [exchange] Closed in the default model.

1054. Exchange for hpmeACP_c_ecoli3 from single species ecoli3 to exchange compartment (EXCHG_ecoli3_hpmeACP_c_to_hpmeACP)
   3-Hydroxypimeloyl-[acyl-carrierprotein]methylester [internal_Species] => Exchange compartment metabolite hpmeACP [exchange] Closed in the default model.

1055. Exchange for mlthf_c_ecoli3 from single species ecoli3 to exchange compartment (EXCHG_ecoli3_mlthf_c_to_mlthf)
   5,10-Methylenetetrahydrofolate [internal_Species] => Exchange compartment metabolite mlthf [exchange] Closed in the default model.

1056. Exchange for moadamp_c_ecoli3 from single species ecoli3 to exchange compartment (EXCHG_ecoli3_moadamp_c_to_moadamp)
   MoaDProteinwithboundAMP [internal_Species] => Exchange compartment metabolite moadamp [exchange] Closed in the default model.

1057. Exchange for pyr_c_ecoli3 from single species ecoli3 to exchange compartment (EXCHG_ecoli3_pyr_c_to_pyr)
   Pyruvate [internal_Species] => Exchange compartment metabolite pyr [exchange] Closed in the default model.

1058. Exchange for 2cpr5p_c_ecoli3 from single species ecoli3 to exchange compartment (EXCHG_ecoli3_2cpr5p_c_to_2cpr5p)
   1-(2-Carboxyphenylamino)-1-deoxy-D-ribulose5-phosphate [internal_Species] => Exchange compartment metabolite 2cpr5p [exchange] Closed in the default model.

1059. Exchange for tdcoa_c_ecoli3 from single species ecoli3 to exchange compartment (EXCHG_ecoli3_tdcoa_c_to_tdcoa)
   Tetradecanoyl-CoA(n-C14:0CoA) [internal_Species] => Exchange compartment metabolite tdcoa [exchange] Closed in the default model.

1060. Exchange for lac__D_p_ecoli3 from single species ecoli3 to exchange compartment (EXCHG_ecoli3_lac__D_p_to_lac__D)
   D-Lactate [internal_Species] => Exchange compartment metabolite lac__D [exchange]

1061. Exchange for glx_c_ecoli3 from single species ecoli3 to exchange compartment (EXCHG_ecoli3_glx_c_to_glx)
   Glyoxylate [internal_Species] => Exchange compartment metabolite glx [exchange] Closed in the default model.

1062. Exchange for histd_c_ecoli3 from single species ecoli3 to exchange compartment (EXCHG_ecoli3_histd_c_to_histd)
   L-Histidinol [internal_Species] => Exchange compartment metabolite histd [exchange] Closed in the default model.

1063. Exchange for dd2coa_c_ecoli3 from single species ecoli3 to exchange compartment (EXCHG_ecoli3_dd2coa_c_to_dd2coa)
   trans-Dodec-2-enoyl-CoA [internal_Species] => Exchange compartment metabolite dd2coa [exchange] Closed in the default model.

1064. Exchange for nad_c_ecoli3 from single species ecoli3 to exchange compartment (EXCHG_ecoli3_nad_c_to_nad)
   Nicotinamideadeninedinucleotide [internal_Species] => Exchange compartment metabolite nad [exchange] Closed in the default model.

1065. Exchange for 4pasp_c_ecoli3 from single species ecoli3 to exchange compartment (EXCHG_ecoli3_4pasp_c_to_4pasp)
   4-Phospho-L-aspartate [internal_Species] => Exchange compartment metabolite 4pasp [exchange] Closed in the default model.

1066. Exchange for mal__L_c_ecoli3 from single species ecoli3 to exchange compartment (EXCHG_ecoli3_mal__L_c_to_mal__L)
   L-Malate [internal_Species] => Exchange compartment metabolite mal__L [exchange] Closed in the default model.

1067. Exchange for gam1p_c_ecoli3 from single species ecoli3 to exchange compartment (EXCHG_ecoli3_gam1p_c_to_gam1p)
   D-Glucosamine1-phosphate [internal_Species] => Exchange compartment metabolite gam1p [exchange] Closed in the default model.

1068. Exchange for 25aics_c_ecoli3 from single species ecoli3 to exchange compartment (EXCHG_ecoli3_25aics_c_to_25aics)
   (S)-2-[5-Amino-1-(5-phospho-D-ribosyl)imidazole-4-carboxamido]succinate [internal_Species] => Exchange compartment metabolite 25aics [exchange] Closed in the default model.

1069. Exchange for 3mob_c_ecoli3 from single species ecoli3 to exchange compartment (EXCHG_ecoli3_3mob_c_to_3mob)
   3-Methyl-2-oxobutanoate [internal_Species] => Exchange compartment metabolite 3mob [exchange] Closed in the default model.

1070. Exchange for cdp_c_ecoli3 from single species ecoli3 to exchange compartment (EXCHG_ecoli3_cdp_c_to_cdp)
   CDP [internal_Species] => Exchange compartment metabolite cdp [exchange] Closed in the default model.

1071. Exchange for pran_c_ecoli3 from single species ecoli3 to exchange compartment (EXCHG_ecoli3_pran_c_to_pran)
   N-(5-Phospho-D-ribosyl)anthranilate [internal_Species] => Exchange compartment metabolite pran [exchange] Closed in the default model.

1072. Exchange for cit_c_ecoli3 from single species ecoli3 to exchange compartment (EXCHG_ecoli3_cit_c_to_cit)
   Citrate [internal_Species] => Exchange compartment metabolite cit [exchange] Closed in the default model.

1073. Exchange for h2s_c_ecoli3 from single species ecoli3 to exchange compartment (EXCHG_ecoli3_h2s_c_to_h2s)
   Hydrogensulfide [internal_Species] => Exchange compartment metabolite h2s [exchange] Closed in the default model.

1074. Exchange for 2dmmql8_c_ecoli3 from single species ecoli3 to exchange compartment (EXCHG_ecoli3_2dmmql8_c_to_2dmmql8)
   2-Demethylmenaquinol8 [internal_Species] => Exchange compartment metabolite 2dmmql8 [exchange] Closed in the default model.

1075. Exchange for paps_c_ecoli3 from single species ecoli3 to exchange compartment (EXCHG_ecoli3_paps_c_to_paps)
   3#-Phosphoadenylylsulfate [internal_Species] => Exchange compartment metabolite paps [exchange] Closed in the default model.

1076. Exchange for pdx5p_c_ecoli3 from single species ecoli3 to exchange compartment (EXCHG_ecoli3_pdx5p_c_to_pdx5p)
   Pyridoxine5#-phosphate [internal_Species] => Exchange compartment metabolite pdx5p [exchange] Closed in the default model.

1077. Exchange for udcpp_c_ecoli3 from single species ecoli3 to exchange compartment (EXCHG_ecoli3_udcpp_c_to_udcpp)
   Undecaprenylphosphate [internal_Species] => Exchange compartment metabolite udcpp [exchange] Closed in the default model.

1078. Exchange for 3ig3p_c_ecoli3 from single species ecoli3 to exchange compartment (EXCHG_ecoli3_3ig3p_c_to_3ig3p)
   C#-(3-Indolyl)-glycerol3-phosphate [internal_Species] => Exchange compartment metabolite 3ig3p [exchange] Closed in the default model.

1079. Exchange for nadp_c_ecoli3 from single species ecoli3 to exchange compartment (EXCHG_ecoli3_nadp_c_to_nadp)
   Nicotinamideadeninedinucleotidephosphate [internal_Species] => Exchange compartment metabolite nadp [exchange] Closed in the default model.

1080. Exchange for aacoa_c_ecoli3 from single species ecoli3 to exchange compartment (EXCHG_ecoli3_aacoa_c_to_aacoa)
   Acetoacetyl-CoA [internal_Species] => Exchange compartment metabolite aacoa [exchange] Closed in the default model.

1081. Exchange for pan4p_c_ecoli3 from single species ecoli3 to exchange compartment (EXCHG_ecoli3_pan4p_c_to_pan4p)
   Pantetheine4#-phosphate [internal_Species] => Exchange compartment metabolite pan4p [exchange] Closed in the default model.

1082. Exchange for gtp_c_ecoli3 from single species ecoli3 to exchange compartment (EXCHG_ecoli3_gtp_c_to_gtp)
   GTP [internal_Species] => Exchange compartment metabolite gtp [exchange] Closed in the default model.

1083. Exchange for iasp_c_ecoli3 from single species ecoli3 to exchange compartment (EXCHG_ecoli3_iasp_c_to_iasp)
   Iminoaspartate [internal_Species] => Exchange compartment metabolite iasp [exchange] Closed in the default model.

1084. Exchange for 2dr1p_c_ecoli3 from single species ecoli3 to exchange compartment (EXCHG_ecoli3_2dr1p_c_to_2dr1p)
   2-Deoxy-D-ribose1-phosphate [internal_Species] => Exchange compartment metabolite 2dr1p [exchange] Closed in the default model.

1085. Exchange for 6pgc_c_ecoli3 from single species ecoli3 to exchange compartment (EXCHG_ecoli3_6pgc_c_to_6pgc)
   6-Phospho-D-gluconate [internal_Species] => Exchange compartment metabolite 6pgc [exchange] Closed in the default model.

1086. Exchange for acorn_c_ecoli3 from single species ecoli3 to exchange compartment (EXCHG_ecoli3_acorn_c_to_acorn)
   N2-Acetyl-L-ornithine [internal_Species] => Exchange compartment metabolite acorn [exchange] Closed in the default model.

1087. Exchange for lys__L_c_ecoli3 from single species ecoli3 to exchange compartment (EXCHG_ecoli3_lys__L_c_to_lys__L)
   L-Lysine [internal_Species] => Exchange compartment metabolite lys__L [exchange] Closed in the default model.

1088. Exchange for uaagmda_c_ecoli3 from single species ecoli3 to exchange compartment (EXCHG_ecoli3_uaagmda_c_to_uaagmda)
   Undecaprenyl-diphospho-N-acetylmuramoyl-(N-acetylglucosamine)-L-ala-D-glu-meso-2,6-diaminopimeloyl-D-ala-D-ala [internal_Species] => Exchange compartment metabolite uaagmda [exchange] Closed in the default model.

1089. Exchange for pimACP_c_ecoli3 from single species ecoli3 to exchange compartment (EXCHG_ecoli3_pimACP_c_to_pimACP)
   Pimeloyl-[acyl-carrierprotein] [internal_Species] => Exchange compartment metabolite pimACP [exchange] Closed in the default model.

1090. Exchange for thmmp_c_ecoli3 from single species ecoli3 to exchange compartment (EXCHG_ecoli3_thmmp_c_to_thmmp)
   Thiaminmonophosphate [internal_Species] => Exchange compartment metabolite thmmp [exchange] Closed in the default model.

1091. Exchange for glyc__R_c_ecoli3 from single species ecoli3 to exchange compartment (EXCHG_ecoli3_glyc__R_c_to_glyc__R)
   (R)-Glycerate [internal_Species] => Exchange compartment metabolite glyc__R [exchange] Closed in the default model.

1092. Exchange for 5aprbu_c_ecoli3 from single species ecoli3 to exchange compartment (EXCHG_ecoli3_5aprbu_c_to_5aprbu)
   5-Amino-6-(5#-phosphoribitylamino)uracil [internal_Species] => Exchange compartment metabolite 5aprbu [exchange] Closed in the default model.

1093. Exchange for aps_c_ecoli3 from single species ecoli3 to exchange compartment (EXCHG_ecoli3_aps_c_to_aps)
   Adenosine5#-phosphosulfate [internal_Species] => Exchange compartment metabolite aps [exchange] Closed in the default model.

1094. Exchange for cdpdhdec9eg_c_ecoli3 from single species ecoli3 to exchange compartment (EXCHG_ecoli3_cdpdhdec9eg_c_to_cdpdhdec9eg)
   CDP-1,2-dihexadec-9-enoylglycerol [internal_Species] => Exchange compartment metabolite cdpdhdec9eg [exchange] Closed in the default model.

1095. Exchange for nadph_c_ecoli3 from single species ecoli3 to exchange compartment (EXCHG_ecoli3_nadph_c_to_nadph)
   Nicotinamideadeninedinucleotidephosphate-reduced [internal_Species] => Exchange compartment metabolite nadph [exchange] Closed in the default model.

1096. Exchange for r5p_c_ecoli3 from single species ecoli3 to exchange compartment (EXCHG_ecoli3_r5p_c_to_r5p)
   alpha-D-Ribose5-phosphate [internal_Species] => Exchange compartment metabolite r5p [exchange] Closed in the default model.

1097. Exchange for 3hdcoa_c_ecoli3 from single species ecoli3 to exchange compartment (EXCHG_ecoli3_3hdcoa_c_to_3hdcoa)
   (S)-3-Hydroxydecanoyl-CoA [internal_Species] => Exchange compartment metabolite 3hdcoa [exchange] Closed in the default model.

1098. Exchange for 34hpp_c_ecoli3 from single species ecoli3 to exchange compartment (EXCHG_ecoli3_34hpp_c_to_34hpp)
   3-(4-Hydroxyphenyl)pyruvate [internal_Species] => Exchange compartment metabolite 34hpp [exchange] Closed in the default model.

1099. Exchange for hdeACP_c_ecoli3 from single species ecoli3 to exchange compartment (EXCHG_ecoli3_hdeACP_c_to_hdeACP)
   cis-hexadec-9-enoyl-[acyl-carrierprotein](n-C16:1) [internal_Species] => Exchange compartment metabolite hdeACP [exchange] Closed in the default model.

1100. Exchange for pant__R_c_ecoli3 from single species ecoli3 to exchange compartment (EXCHG_ecoli3_pant__R_c_to_pant__R)
   (R)-Pantoate [internal_Species] => Exchange compartment metabolite pant__R [exchange] Closed in the default model.

1101. Exchange for db4p_c_ecoli3 from single species ecoli3 to exchange compartment (EXCHG_ecoli3_db4p_c_to_db4p)
   3,4-dihydroxy-2-butanone4-phosphate [internal_Species] => Exchange compartment metabolite db4p [exchange] Closed in the default model.

1102. Exchange for hco3_c_ecoli3 from single species ecoli3 to exchange compartment (EXCHG_ecoli3_hco3_c_to_hco3)
   Bicarbonate [internal_Species] => Exchange compartment metabolite hco3 [exchange] Closed in the default model.

1103. Exchange for uri_c_ecoli3 from single species ecoli3 to exchange compartment (EXCHG_ecoli3_uri_c_to_uri)
   Uridine [internal_Species] => Exchange compartment metabolite uri [exchange] Closed in the default model.

1104. Exchange for 2p4c2me_c_ecoli3 from single species ecoli3 to exchange compartment (EXCHG_ecoli3_2p4c2me_c_to_2p4c2me)
   2-phospho-4-(cytidine5#-diphospho)-2-C-methyl-D-erythritol [internal_Species] => Exchange compartment metabolite 2p4c2me [exchange] Closed in the default model.

1105. Exchange for etoh_p_ecoli3 from single species ecoli3 to exchange compartment (EXCHG_ecoli3_etoh_p_to_etoh)
   Ethanol [internal_Species] => Exchange compartment metabolite etoh [exchange]

1106. Exchange for lipidX_c_ecoli3 from single species ecoli3 to exchange compartment (EXCHG_ecoli3_lipidX_c_to_lipidX)
   2,3-Bis(3-hydroxytetradecanoyl)-beta-D-glucosaminyl1-phosphate [internal_Species] => Exchange compartment metabolite lipidX [exchange] Closed in the default model.

1107. Exchange for 3c2hmp_c_ecoli3 from single species ecoli3 to exchange compartment (EXCHG_ecoli3_3c2hmp_c_to_3c2hmp)
   3-Carboxy-2-hydroxy-4-methylpentanoate [internal_Species] => Exchange compartment metabolite 3c2hmp [exchange] Closed in the default model.

1108. Exchange for grdp_c_ecoli3 from single species ecoli3 to exchange compartment (EXCHG_ecoli3_grdp_c_to_grdp)
   Geranyldiphosphate [internal_Species] => Exchange compartment metabolite grdp [exchange] Closed in the default model.

1109. Exchange for ppbng_c_ecoli3 from single species ecoli3 to exchange compartment (EXCHG_ecoli3_ppbng_c_to_ppbng)
   Porphobilinogen [internal_Species] => Exchange compartment metabolite ppbng [exchange] Closed in the default model.

1110. Exchange for ahcys_c_ecoli3 from single species ecoli3 to exchange compartment (EXCHG_ecoli3_ahcys_c_to_ahcys)
   S-Adenosyl-L-homocysteine [internal_Species] => Exchange compartment metabolite ahcys [exchange] Closed in the default model.

1111. Exchange for glu5p_c_ecoli3 from single species ecoli3 to exchange compartment (EXCHG_ecoli3_glu5p_c_to_glu5p)
   L-Glutamate5-phosphate [internal_Species] => Exchange compartment metabolite glu5p [exchange] Closed in the default model.

1112. Exchange for dump_c_ecoli3 from single species ecoli3 to exchange compartment (EXCHG_ecoli3_dump_c_to_dump)
   dUMP [internal_Species] => Exchange compartment metabolite dump [exchange] Closed in the default model.

1113. Exchange for akg_c_ecoli3 from single species ecoli3 to exchange compartment (EXCHG_ecoli3_akg_c_to_akg)
   2-Oxoglutarate [internal_Species] => Exchange compartment metabolite akg [exchange] Closed in the default model.

1114. Exchange for iscu__2fe2s_c_ecoli3 from single species ecoli3 to exchange compartment (EXCHG_ecoli3_iscu__2fe2s_c_to_iscu__2fe2s)
   IscUwithbound[2Fe-2S]cluster [internal_Species] => Exchange compartment metabolite iscu__2fe2s [exchange] Closed in the default model.

1115. Exchange for 13dpg_c_ecoli3 from single species ecoli3 to exchange compartment (EXCHG_ecoli3_13dpg_c_to_13dpg)
   3-Phospho-D-glyceroylphosphate [internal_Species] => Exchange compartment metabolite 13dpg [exchange] Closed in the default model.

1116. Exchange for hxcoa_c_ecoli3 from single species ecoli3 to exchange compartment (EXCHG_ecoli3_hxcoa_c_to_hxcoa)
   Hexanoyl-CoA(n-C6:0CoA) [internal_Species] => Exchange compartment metabolite hxcoa [exchange] Closed in the default model.

1117. Exchange for imp_c_ecoli3 from single species ecoli3 to exchange compartment (EXCHG_ecoli3_imp_c_to_imp)
   IMP [internal_Species] => Exchange compartment metabolite imp [exchange] Closed in the default model.

1118. Exchange for bmoco1gdp_c_ecoli3 from single species ecoli3 to exchange compartment (EXCHG_ecoli3_bmoco1gdp_c_to_bmoco1gdp)
   bis-molybdopterinmono-guaninedinucleotide [internal_Species] => Exchange compartment metabolite bmoco1gdp [exchange] Closed in the default model.

1119. Exchange for mthgxl_c_ecoli3 from single species ecoli3 to exchange compartment (EXCHG_ecoli3_mthgxl_c_to_mthgxl)
   Methylglyoxal [internal_Species] => Exchange compartment metabolite mthgxl [exchange] Closed in the default model.

1120. Exchange for murein5px4p_p_ecoli3 from single species ecoli3 to exchange compartment (EXCHG_ecoli3_murein5px4p_p_to_murein5px4p)
   twodisacharidelinkedmureinunits,pentapeptidecrosslinkedtetrapeptide(A2pm-D-ala)(middleofchain) [internal_Species] => Exchange compartment metabolite murein5px4p [exchange] Closed in the default model.

1121. Exchange for cpppg3_c_ecoli3 from single species ecoli3 to exchange compartment (EXCHG_ecoli3_cpppg3_c_to_cpppg3)
   CoproporphyrinogenIII [internal_Species] => Exchange compartment metabolite cpppg3 [exchange] Closed in the default model.

1122. Exchange for 3hbcoa_c_ecoli3 from single species ecoli3 to exchange compartment (EXCHG_ecoli3_3hbcoa_c_to_3hbcoa)
   (S)-3-Hydroxybutanoyl-CoA [internal_Species] => Exchange compartment metabolite 3hbcoa [exchange] Closed in the default model.

1123. Exchange for orot_c_ecoli3 from single species ecoli3 to exchange compartment (EXCHG_ecoli3_orot_c_to_orot)
   Orotate [internal_Species] => Exchange compartment metabolite orot [exchange] Closed in the default model.

1124. Exchange for cys__L_c_ecoli3 from single species ecoli3 to exchange compartment (EXCHG_ecoli3_cys__L_c_to_cys__L)
   L-Cysteine [internal_Species] => Exchange compartment metabolite cys__L [exchange] Closed in the default model.

1125. Exchange for dadp_c_ecoli3 from single species ecoli3 to exchange compartment (EXCHG_ecoli3_dadp_c_to_dadp)
   dADP [internal_Species] => Exchange compartment metabolite dadp [exchange] Closed in the default model.

1126. Exchange for adn_c_ecoli3 from single species ecoli3 to exchange compartment (EXCHG_ecoli3_adn_c_to_adn)
   Adenosine [internal_Species] => Exchange compartment metabolite adn [exchange] Closed in the default model.

1127. Exchange for 2ohph_c_ecoli3 from single species ecoli3 to exchange compartment (EXCHG_ecoli3_2ohph_c_to_2ohph)
   2-Octaprenyl-6-hydroxyphenol [internal_Species] => Exchange compartment metabolite 2ohph [exchange] Closed in the default model.

1128. Exchange for ddca_c_ecoli3 from single species ecoli3 to exchange compartment (EXCHG_ecoli3_ddca_c_to_ddca)
   Dodecanoate(n-C12:0) [internal_Species] => Exchange compartment metabolite ddca [exchange] Closed in the default model.

1129. Exchange for ca2_p_ecoli3 from single species ecoli3 to exchange compartment (EXCHG_ecoli3_ca2_p_to_ca2)
   Calcium [internal_Species] => Exchange compartment metabolite ca2 [exchange] Closed in the default model.

1130. Exchange for pydx5p_c_ecoli3 from single species ecoli3 to exchange compartment (EXCHG_ecoli3_pydx5p_c_to_pydx5p)
   Pyridoxal5#-phosphate [internal_Species] => Exchange compartment metabolite pydx5p [exchange] Closed in the default model.